Chloroalkane and chloroalkene degradation in Streptococcus pasteurianus (strain ATCC 43144 / JCM 5346 / CDC 1723-81)
Subsystem of Path2Models BMID000000141323, a genome-scale metabolic model of Streptococcus pasteurianus (strain ATCC 43144 / JCM 5346 / CDC 1723-81). It holds 2 reactions and 2 genes.
The model assigns no subsystems; reactions are grouped by the KEGG pathway of their KEGG reaction, so a group may be only a fragment of its pathway. Arrows are two-way because the pipeline did not curate directions.

1. trans-3-Chloro-2-propene-1-ol:NAD+ oxidoreductase, EC 1.1.1.1
   H(+) + NADH(2-) + trans-3-Chloroallyl aldehyde <-> 3-chloroprop-2-en-1-ol + NAD(+)  (intracellular)
   Genes: SGPB_0206 or SGPB_1764

2. cis-3-chloro-2-propene-1-ol:NAD+ oxidoreductase, EC 1.1.1.1
   H(+) + NADH(2-) + cis-3-Chloroallyl aldehyde <-> cis-3-chloroprop-2-en-1-ol + NAD(+)  (intracellular)
   Genes: SGPB_0206 or SGPB_1764